A KEGG organism pathway
Organism: Candidatus Kinetoplastidibacterium blastocrithidiae TCC012E (Prokaryotes > Bacteria > Betaproteobacteria > Kinetoplastidibacterium)
Genes are placed on KEGG's reference pathway by orthology. The organism may not use every step.

Genes:
  BCUE_0379: polyphosphate kinase [K00937; EC 2.7.4.1]
  BCUE_0786: polyribonucleotide nucleotidyltransferase [K00962; EC 2.7.7.8]
  BCUE_0855: poly(A) polymerase [K00970; EC 2.7.7.19]
  BCUE_0705: enolase [K01689; EC 4.2.1.11]
  BCUE_0659: transcription termination factor Rho [K03628]
  BCUE_0641: host factor-I protein [K03666]
  BCUE_0803: molecular chaperone DnaK [K04043]
  BCUE_0325: chaperonin GroEL [K04077; EC 5.6.1.7]
  BCUE_0740: ribonuclease E [K08300; EC 3.1.26.12]
  BCUE_0004: putative (di)nucleoside polyphosphate hydrolase [K08311; EC 3.6.1.-]
  BCUE_0817: ATP-dependent RNA helicase RhlE [K11927; EC 5.6.2.7]
  BCUE_0604: ribonuclease R [K12573; EC 3.1.13.1]

The pathway described above: RNA degradation - Candidatus Kinetoplastidibacterium blastocrithidiae TCC012E
KEGG pathway kbt03018
Class: Genetic Information Processing > Folding, sorting and degradation
